KBase model GCF_001315015.1: One carbon pool by folate
Organism: Azospirillum brasilense
7 reactions and 6 genes.
The model file names no subsystems; reactions are grouped by the subsystem or pathway that their identifiers have in BiGG, VMH, KEGG or MetaCyc, so a group may be only a fragment of its pathway.

1. 5-methyltetrahydrofolate:NADP+ oxidoreductase, EC 1.5.1.20
   NADP + 5-Methyltetrahydrofolate ⇌ NADPH + H+ + 5-10-Methylenetetrahydrofolate  (cytosol)
   Genes: AMK58_RS08810

2. 5,10-methylenetetrahydrofolate:NADP+ oxidoreductase, EC 1.5.1.5
   NADP + 5-10-Methylenetetrahydrofolate ⇌ NADPH + 5-10-Methenyltetrahydrofolate  (cytosol)
   Genes: AMK58_RS01485

3. 5,10-Methenyltetrahydrofolate 5-hydrolase(decyclizing), EC 3.5.4.9
   H2O + 5-10-Methenyltetrahydrofolate ⇌ H+ + 10-Formyltetrahydrofolate  (cytosol)
   Genes: AMK58_RS01485

4. 5-methyltetrahydrofolate:NAD+ oxidoreductase, EC 1.5.1.20
   NAD + 5-Methyltetrahydrofolate ⇌ NADH + H+ + 5-10-Methylenetetrahydrofolate  (cytosol)
   Genes: AMK58_RS08810

5. 5-Formyltetrahydrofolate cyclo-ligase (ADP-forming), EC 6.3.3.2
   ATP + 5-Formyltetrahydrofolate → ADP + Phosphate + 5-10-Methenyltetrahydrofolate  (cytosol)
   Genes: AMK58_RS09315

6. 5,6,7,8-Tetrahydrofolate:NADP+ oxidoreductase, EC 1.5.1.3
   NADP + Tetrahydrofolate ⇌ NADPH + H+ + Dihydrofolate  (cytosol)
   Genes: (AMK58_RS01660 and AMK58_RS07980) or AMK58_RS13810

7. Dihydrofolate:NADP+ oxidoreductase, EC 1.5.1.3
   NADP + Dihydrofolate ⇌ NADPH + H+ + Folate  (cytosol)
   Genes: (AMK58_RS01660 and AMK58_RS07980) or AMK58_RS13810

Genes: AMK58_RS08810, AMK58_RS01485, AMK58_RS09315, AMK58_RS01660, AMK58_RS07980, AMK58_RS13810